1122925.3 (emmamglass/ProbioticsAndWomensHealth): Riboflavin metabolism
Organism: Paenibacillus sanguinis 2301083 = DSM 16941
12 reactions and 20 genes.
The model file names no subsystems; reactions are grouped by the subsystem or pathway that their identifiers have in BiGG, VMH, KEGG or MetaCyc, so a group may be only a fragment of its pathway.
The model names genes by KEGG entries, such as arn:CGK93_10245. These are probably homologs, not this organism's own genes.

1. GTP 7,8-8,9-dihydrolase (diphosphate-forming) (rxn32287_c), EC 3.5.4.25
   3 H2O + GTP -> Formate + 2,5-Diamino-6-(5'-phosphoribosylamino)-4-pyrimidineone + PPi + 3 H+  (cytosol)
   Genes: arn:CGK93_10245 or plen:EIM92_13980 or paih:ASL14_16140 or pdj:D0907_20410

2. 2,5-Diamino-6-hydroxy-4-(5-phosphoribosylamino)-pyrimidine 2-aminohydrolase (rxn32932_c), EC 3.5.4.26
   H2O + H+ + 2,5-Diamino-6-(5'-phosphoribosylamino)-4-pyrimidineone -> 5-Amino-6--5-phosphoribosylaminouracil + NH3  (cytosol)
   Genes: plut:EI981_10100 or saca:FFV09_11855

3. 5-Amino-6-(5-Phosphoribitylamino)Uracil:Nadp+ 1'-Oxidoreductase (rxn33143_c), EC 1.1.1.193
   NADP + 5-Amino-6--5-phosphoribitylaminouracil <-> NADPH + H+ + 5-Amino-6--5-phosphoribosylaminouracil  (cytosol)
   Genes: plut:EI981_10100 or saca:FFV09_11855

4. 5-amino-6-(5-phosphoribitylamino)uracil phosphatase (rxn31834_c), EC 3.1.3.-, 3.1.3.104
   5-Amino-6--5-phosphoribitylaminouracil + H2O -> 4--1-D-Ribitylamino-5-aminouracil + Phosphate  (cytosol)
   Genes: nge:Natgr_0733 or erm:EYR00_04730 or vrm:44547418_00578 or oih:OB2536 or tsc:TSC_c23860 or plut:EI981_23865 or bamp:B938_16945

5. 5-amino-6-(D-ribitylamino)uracil butanedionetransferase (rxn32021_c), EC 2.5.1.78
   4--1-D-Ribitylamino-5-aminouracil + 3-4-dihydroxy-2-butanone4-phosphate -> 6-7-Dimethyl-8--1-D-ribityllumazine + 2 H2O + Phosphate + H+  (cytosol)
   Genes: plut:EI981_10115

6. 6,7-Dimethyl-8-(1-D-ribityl)lumazine:6,7-dimethyl-8-(1-D-ribityl) (rxn32591_c), EC 2.5.1.9
   H+ + 2 6-7-Dimethyl-8--1-D-ribityllumazine -> Riboflavin + 4--1-D-Ribitylamino-5-aminouracil  (cytosol)
   Genes: plen:EIM92_13975

7. ATP:riboflavin 5'-phosphotransferase (rxn32424_c), EC 2.7.1.26
   ATP + Riboflavin <-> ADP + FMN  (cytosol)
   Genes: clo:HMPREF0868_0253 or plen:EIM92_17595 or sbr:SY1_23010

8. Fmn Hydrolase (rxn38689_c), EC 3.1.3.-, 3.1.3.102, 3.1.3.2
   H2O + FMN -> Riboflavin + Phosphate + H+  (cytosol)
   Genes: nge:Natgr_0733 or erm:EYR00_04730 or tsc:TSC_c23860

9. ATP:FMN adenylyltransferase (rxn33129_c), EC 2.7.7.2
   ATP + FMN -> PPi + FAD  (cytosol)
   Genes: clo:HMPREF0868_0253 or plen:EIM92_17595 or sbr:SY1_23010

10. Fad Pyrophosphatase (rxn33436_c), EC 3.6.1.18, 3.6.1.9
   H2O + FAD -> AMP + FMN + 2 H+  (cytosol)
   Genes: nah:F5544_28270

11. 3,4-Dihydroxy-2-butanone 4-phosphate synthase (rxn32814_c), EC 4.1.99.12
   D-Ribulose5-phosphate -> 3-4-dihydroxy-2-butanone4-phosphate + Formate + H+  (cytosol)
   Genes: plen:EIM92_13980 or pdj:D0907_20410

12. Hydroquinone:oxygen oxidoreductase (rxn01699_c), EC 1.14.18.1
   O2 + 2 Quinol -> 2 Chinone + 2 H2O  (cytosol)
   Genes: mdx:BTO20_18015

Genes: arn:CGK93_10245, plen:EIM92_13980, paih:ASL14_16140, pdj:D0907_20410, nge:Natgr_0733, erm:EYR00_04730, vrm:44547418_00578, oih:OB2536, tsc:TSC_c23860, plut:EI981_23865, bamp:B938_16945, plut:EI981_10100, saca:FFV09_11855, clo:HMPREF0868_0253, plen:EIM92_17595, sbr:SY1_23010, nah:F5544_28270, plut:EI981_10115, mdx:BTO20_18015, plen:EIM92_13975